Reactions with no subsystem in Saccharomyces cerevisiae S288C (part 64 of 121)
Subsystem of pcSecYeast_NG (edkerk/pcSecYeastSpecies), a genome-scale metabolic model of Saccharomyces cerevisiae S288C. It holds 21536 reactions and 874 genes.

13797. r_0738_complex_formation
   YMR208W_folding => r_0738_complex  (cytoplasm)

13798. r_0739_complex_formation
   2 YNR043W_folding => r_0739_complex  (cytoplasm)

13799. r_0757_1_complex_formation
   YDR287W_folding => r_0757_1_complex  (cytoplasm)

13800. r_0757_2_complex_formation
   YHR046C_folding => r_0757_2_complex  (cytoplasm)

13801. r_0758_complex_formation
   4 YJL153C_folding => r_0758_complex  (cytoplasm)

13802. r_0762_complex_formation
   2 YDR428C_folding => r_0762_complex  (cytoplasm)

13803. r_0763_complex_formation
   YDR403W_folding + YDR402C_folding => r_0763_complex  (cytoplasm)

13804. r_0764_complex_formation
   YGL067W_folding => r_0764_complex  (cytoplasm)

13805. r_0765_1_complex_formation
   YEL041W_folding => r_0765_1_complex  (cytoplasm)

13806. r_0765_2_complex_formation
   YJR049C_folding => r_0765_2_complex  (cytoplasm)

13807. r_0766_1_complex_formation
   YEL041W_folding => r_0766_1_complex  (cytoplasm)

13808. r_0766_2_complex_formation
   YJR049C_folding => r_0766_2_complex  (cytoplasm)

13809. r_0767_4_complex_formation
   YOR025W_folding => r_0767_4_complex  (cytoplasm)

13810. r_0771_1_complex_formation
   YEL041W_folding => r_0771_1_complex  (cytoplasm)

13811. r_0771_2_complex_formation
   YJR049C_folding => r_0771_2_complex  (cytoplasm)

13812. r_0772_1_complex_formation
   YEL041W_folding => r_0772_1_complex  (cytoplasm)

13813. r_0772_2_complex_formation
   YJR049C_folding => r_0772_2_complex  (cytoplasm)

13814. r_0774_complex_formation
   YOR209C_folding => r_0774_complex  (cytoplasm)

13815. r_0775_complex_formation
   YOR209C_folding => r_0775_complex  (cytoplasm)

13816. r_0781_complex_formation
   YGL037C_folding => r_0781_complex  (cytoplasm)

13817. r_0782_complex_formation
   YLR285W_folding => r_0782_complex  (cytoplasm)

13818. r_0786_complex_formation
   6 YFR047C_folding => r_0786_complex  (cytoplasm)

13819. r_0787_complex_formation
   6 YFR047C_folding => r_0787_complex  (cytoplasm)

13820. r_0795_complex_formation
   6 YKL067W_folding => r_0795_complex  (cytoplasm)

13821. r_0796_complex_formation
   6 YKL067W_folding => r_0796_complex  (cytoplasm)

13822. r_0797_complex_formation
   6 YKL067W_folding => r_0797_complex  (cytoplasm)

13823. r_0798_complex_formation
   6 YKL067W_folding => r_0798_complex  (cytoplasm)

13824. r_0799_complex_formation
   6 YKL067W_folding => r_0799_complex  (cytoplasm)

13825. r_0800_complex_formation
   6 YKL067W_folding => r_0800_complex  (cytoplasm)

13826. r_0801_complex_formation
   6 YKL067W_folding => r_0801_complex  (cytoplasm)

13827. r_0802_fwd_complex_formation
   6 YKL067W_folding => r_0802_fwd_complex  (cytoplasm)

13828. r_0802_rvs_complex_formation
   6 YKL067W_folding => r_0802_rvs_complex  (cytoplasm)

13829. r_0803_fwd_complex_formation
   6 YKL067W_folding => r_0803_fwd_complex  (cytoplasm)

13830. r_0803_rvs_complex_formation
   6 YKL067W_folding => r_0803_rvs_complex  (cytoplasm)

13831. r_0811_complex_formation
   6 YKL067W_folding => r_0811_complex  (cytoplasm)

13832. r_0812_complex_formation
   YLR303W_folding => r_0812_complex  (cytoplasm)

13833. r_0813_complex_formation
   YLR303W_folding => r_0813_complex  (cytoplasm)

13834. r_0815_1_fwd_complex_formation
   YLL058W_folding => r_0815_1_fwd_complex  (cytoplasm)

13835. r_0815_1_rvs_complex_formation
   YLL058W_folding => r_0815_1_rvs_complex  (cytoplasm)

13836. r_0816_complex_formation
   YJL088W_folding => r_0816_complex  (cytoplasm)

13837. r_0817_complex_formation
   YKL184W_folding => r_0817_complex  (cytoplasm)

13838. r_0819_complex_formation
   YLR438W_folding => r_0819_complex  (cytoplasm)

13839. r_0820_2_fwd_complex_formation
   2 YMR271C_folding => r_0820_2_fwd_complex  (cytoplasm)

13840. r_0820_2_rvs_complex_formation
   2 YMR271C_folding => r_0820_2_rvs_complex  (cytoplasm)

13841. r_0821_complex_formation
   2 YEL021W_folding => r_0821_complex  (cytoplasm)

13842. r_0841_complex_formation
   YGR277C_folding => r_0841_complex  (cytoplasm)

13843. r_0842_complex_formation
   YDR531W_folding => r_0842_complex  (cytoplasm)

13844. r_0843_complex_formation
   YIL145C_folding => r_0843_complex  (cytoplasm)

13845. r_0851_fwd_complex_formation
   YGL202W_folding => r_0851_fwd_complex  (cytoplasm)

13846. r_0851_rvs_complex_formation
   YGL202W_folding => r_0851_rvs_complex  (cytoplasm)

13847. r_0852_complex_formation
   YFL022C_folding + YLR060W_folding => r_0852_complex  (cytoplasm)

13848. r_0854_complex_formation
   YDR380W_folding => r_0854_complex  (cytoplasm)

13849. r_0855_complex_formation
   YGL234W_folding => r_0855_complex  (cytoplasm)

13850. r_0884_complex_formation
   YKR097W_folding => r_0884_complex  (cytoplasm)

13851. r_0885_complex_formation
   YGR007W_folding => r_0885_complex  (cytoplasm)

13852. r_0886_1_complex_formation
   4 YMR205C_folding => r_0886_1_complex  (cytoplasm)

13853. r_0886_2_complex_formation
   4 YMR205C_folding + 4 YGR240C_folding => r_0886_2_complex  (cytoplasm)

13854. r_0887_1_complex_formation
   4 YMR205C_folding => r_0887_1_complex  (cytoplasm)

13855. r_0887_2_complex_formation
   4 YMR205C_folding + 4 YGR240C_folding => r_0887_2_complex  (cytoplasm)

13856. r_0888_1_fwd_complex_formation
   YMR105C_folding => r_0888_1_fwd_complex  (cytoplasm)

13857. r_0888_1_rvs_complex_formation
   YMR105C_folding => r_0888_1_rvs_complex  (cytoplasm)

13858. r_0888_2_fwd_complex_formation
   YKL127W_folding => r_0888_2_fwd_complex  (cytoplasm)

13859. r_0888_2_rvs_complex_formation
   YKL127W_folding => r_0888_2_rvs_complex  (cytoplasm)

13860. r_0889_1_complex_formation
   2 YGR256W_folding => r_0889_1_complex  (cytoplasm)

13861. r_0889_2_complex_formation
   2 YHR183W_folding => r_0889_2_complex  (cytoplasm)

13862. r_0891_1_complex_formation
   YER081W_folding => r_0891_1_complex  (cytoplasm)

13863. r_0891_2_complex_formation
   YIL074C_folding => r_0891_2_complex  (cytoplasm)

13864. r_0892_fwd_complex_formation
   YCR012W_folding => r_0892_fwd_complex  (cytoplasm)

13865. r_0892_rvs_complex_formation
   YCR012W_folding => r_0892_rvs_complex  (cytoplasm)

13866. r_0893_1_fwd_complex_formation
   YOR283W_folding => r_0893_1_fwd_complex  (cytoplasm)

13867. r_0893_1_rvs_complex_formation
   YOR283W_folding => r_0893_1_rvs_complex  (cytoplasm)

13868. r_0893_2_fwd_complex_formation
   4 YKL152C_folding => r_0893_2_fwd_complex  (cytoplasm)

13869. r_0893_2_rvs_complex_formation
   4 YKL152C_folding => r_0893_2_rvs_complex  (cytoplasm)

13870. r_0902_fwd_complex_formation
   YFL045C_folding => r_0902_fwd_complex  (cytoplasm)

13871. r_0902_rvs_complex_formation
   YFL045C_folding => r_0902_rvs_complex  (cytoplasm)

13872. r_0903_1_complex_formation
   2 YOL055C_folding => r_0903_1_complex  (cytoplasm)

13873. r_0903_2_complex_formation
   YPL258C_folding => r_0903_2_complex  (cytoplasm)

13874. r_0904_complex_formation
   YMR220W_folding => r_0904_complex  (cytoplasm)

13875. r_0905_complex_formation
   2 YIL083C_folding => r_0905_complex  (cytoplasm)

13876. r_0906_3_complex_formation
   YKL088W_folding + YOR054C_folding => r_0906_3_complex  (cytoplasm)

13877. r_0906_4_complex_formation
   YKL088W_folding => r_0906_4_complex  (cytoplasm)

13878. r_0907_1_fwd_complex_formation
   YKL127W_folding => r_0907_1_fwd_complex  (cytoplasm)

13879. r_0907_1_rvs_complex_formation
   YKL127W_folding => r_0907_1_rvs_complex  (cytoplasm)

13880. r_0907_2_fwd_complex_formation
   YMR105C_folding => r_0907_2_fwd_complex  (cytoplasm)

13881. r_0907_2_rvs_complex_formation
   YMR105C_folding => r_0907_2_rvs_complex  (cytoplasm)

13882. r_0907_3_fwd_complex_formation
   YMR278W_folding => r_0907_3_fwd_complex  (cytoplasm)

13883. r_0907_3_rvs_complex_formation
   YMR278W_folding => r_0907_3_rvs_complex  (cytoplasm)

13884. r_0909_complex_formation
   YCL030C_folding => r_0909_complex  (cytoplasm)

13885. r_0910_complex_formation
   YCL030C_folding => r_0910_complex  (cytoplasm)

13886. r_0911_complex_formation
   YOR128C_folding => r_0911_complex  (cytoplasm)

13887. r_0912_1_fwd_complex_formation
   YLR028C_folding => r_0912_1_fwd_complex  (cytoplasm)

13888. r_0912_1_rvs_complex_formation
   YLR028C_folding => r_0912_1_rvs_complex  (cytoplasm)

13889. r_0912_2_fwd_complex_formation
   YMR120C_folding => r_0912_2_fwd_complex  (cytoplasm)

13890. r_0912_2_rvs_complex_formation
   YMR120C_folding => r_0912_2_rvs_complex  (cytoplasm)

13891. r_0913_complex_formation
   YDR007W_folding => r_0913_complex  (cytoplasm)

13892. r_0914_complex_formation
   YGL234W_folding => r_0914_complex  (cytoplasm)

13893. r_0915_complex_formation
   YMR300C_folding => r_0915_complex  (cytoplasm)

13894. r_0916_1_complex_formation
   YKL181W_folding + YER099C_folding => r_0916_1_complex  (cytoplasm)

13895. r_0916_2_complex_formation
   YKL181W_folding + YHL011C_folding => r_0916_2_complex  (cytoplasm)

13896. r_0916_4_complex_formation
   YER099C_folding + YOL061W_folding => r_0916_4_complex  (cytoplasm)

13897. r_0918_complex_formation
   YOR184W_folding => r_0918_complex  (cytoplasm)

13898. r_0920_complex_formation
   YDR402C_folding => r_0920_complex  (cytoplasm)

13899. r_0929_complex_formation
   2 YMR020W_folding => r_0929_complex  (cytoplasm)

13900. r_0936_complex_formation
   2 YMR020W_folding => r_0936_complex  (cytoplasm)

13901. r_0937_complex_formation
   2 YMR020W_folding => r_0937_complex  (cytoplasm)

13902. r_0938_complex_formation
   YNL316C_folding => r_0938_complex  (cytoplasm)

13903. r_0939_complex_formation
   YBR166C_folding => r_0939_complex  (cytoplasm)

13904. r_0941_complex_formation
   YHR020W_folding => r_0941_complex  (cytoplasm)

13905. r_0943_complex_formation
   YLR017W_folding + YDR400W_folding + YLR209C_folding => r_0943_complex  (cytoplasm)

13906. r_0949_fwd_complex_formation
   YLR209C_folding => r_0949_fwd_complex  (cytoplasm)

13907. r_0949_rvs_complex_formation
   YLR209C_folding => r_0949_rvs_complex  (cytoplasm)

13908. r_0950_fwd_complex_formation
   YLR209C_folding => r_0950_fwd_complex  (cytoplasm)

13909. r_0950_rvs_complex_formation
   YLR209C_folding => r_0950_rvs_complex  (cytoplasm)

13910. r_0951_fwd_complex_formation
   YLR209C_folding => r_0951_fwd_complex  (cytoplasm)

13911. r_0951_rvs_complex_formation
   YLR209C_folding => r_0951_rvs_complex  (cytoplasm)

13912. r_0957_complex_formation
   YER023W_folding => r_0957_complex  (cytoplasm)

13913. r_0958_1_complex_formation
   YBR218C_folding => r_0958_1_complex  (cytoplasm)

13914. r_0958_2_complex_formation
   YGL062W_folding => r_0958_2_complex  (cytoplasm)

13915. r_0959_1_complex_formation
   YGR087C_folding => r_0959_1_complex  (cytoplasm)

13916. r_0959_2_complex_formation
   2 YLR044C_folding => r_0959_2_complex  (cytoplasm)

13917. r_0959_3_complex_formation
   YLR134W_folding => r_0959_3_complex  (cytoplasm)

13918. r_0960_1_complex_formation
   YGR087C_folding => r_0960_1_complex  (cytoplasm)

13919. r_0960_2_complex_formation
   2 YLR044C_folding => r_0960_2_complex  (cytoplasm)

13920. r_0960_3_complex_formation
   YLR134W_folding => r_0960_3_complex  (cytoplasm)

13921. r_0962_2_complex_formation
   4 YOR347C_folding => r_0962_2_complex  (cytoplasm)

13922. r_0968_complex_formation
   YBR256C_folding => r_0968_complex  (cytoplasm)

13923. r_0969_complex_formation
   YCR036W_folding => r_0969_complex  (cytoplasm)

13924. r_0984_fwd_complex_formation
   YJL121C_folding => r_0984_fwd_complex  (cytoplasm)

13925. r_0984_rvs_complex_formation
   YJL121C_folding => r_0984_rvs_complex  (cytoplasm)

13926. r_0987_fwd_complex_formation
   4 YJL068C_folding => r_0987_fwd_complex  (cytoplasm)

13927. r_0987_rvs_complex_formation
   4 YJL068C_folding => r_0987_rvs_complex  (cytoplasm)

13928. r_0988_complex_formation
   2 YIR034C_folding => r_0988_complex  (cytoplasm)

13929. r_0989_complex_formation
   2 YNR050C_folding => r_0989_complex  (cytoplasm)

13930. r_0990_fwd_complex_formation
   YKL060C_folding => r_0990_fwd_complex  (cytoplasm)

13931. r_0990_rvs_complex_formation
   YKL060C_folding => r_0990_rvs_complex  (cytoplasm)

13932. r_0992_1_complex_formation
   YDL040C_folding + YHR013C_folding + YGR147C_folding => r_0992_1_complex  (cytoplasm)

13933. r_0992_2_complex_formation
   YDL040C_folding + YGR147C_folding => r_0992_2_complex  (cytoplasm)

13934. r_0995_1_complex_formation
   YDR023W_folding => r_0995_1_complex  (cytoplasm)

13935. r_0996_complex_formation
   YDR127W_folding => r_0996_complex  (cytoplasm)

13936. r_0997_complex_formation
   YDR127W_folding => r_0997_complex  (cytoplasm)

13937. r_0998_complex_formation
   2 YBR213W_folding => r_0998_complex  (cytoplasm)

13938. r_0999_complex_formation
   2 YBR213W_folding => r_0999_complex  (cytoplasm)

13939. r_1000_fwd_complex_formation
   YEL047C_folding => r_1000_fwd_complex  (cytoplasm)

13940. r_1000_rvs_complex_formation
   YEL047C_folding => r_1000_rvs_complex  (cytoplasm)

13941. r_1002_complex_formation
   YLR146C_folding => r_1002_complex  (cytoplasm)

13942. r_1025_complex_formation
   6 YJR010W_folding => r_1025_complex  (cytoplasm)

13943. r_1027_complex_formation
   2 YFR030W_folding + 2 YJR137C_folding => r_1027_complex  (cytoplasm)

13944. r_1029_complex_formation
   YLL057C_folding => r_1029_complex  (cytoplasm)

13945. r_1034_complex_formation
   2 YOR143C_folding => r_1034_complex  (cytoplasm)

13946. r_1035_complex_formation
   2 YOR143C_folding => r_1035_complex  (cytoplasm)

13947. r_1036_complex_formation
   YPL214C_folding => r_1036_complex  (cytoplasm)

13948. r_1040_complex_formation
   YEL046C_folding => r_1040_complex  (cytoplasm)

13949. r_1042_complex_formation
   YIL078W_folding => r_1042_complex  (cytoplasm)

13950. r_1046_complex_formation
   YER175C_folding => r_1046_complex  (cytoplasm)

13951. r_1049_2_fwd_complex_formation
   2 YPR074C_folding => r_1049_2_fwd_complex  (cytoplasm)

13952. r_1049_2_rvs_complex_formation
   2 YPR074C_folding => r_1049_2_rvs_complex  (cytoplasm)

13953. r_1050_2_fwd_complex_formation
   2 YPR074C_folding => r_1050_2_fwd_complex  (cytoplasm)

13954. r_1050_2_rvs_complex_formation
   2 YPR074C_folding => r_1050_2_rvs_complex  (cytoplasm)

13955. r_1051_1_complex_formation
   YBR126C_folding + YDR074W_folding + YML100W_folding => r_1051_1_complex  (cytoplasm)

13956. r_1051_2_complex_formation
   YBR126C_folding + YDR074W_folding + YMR261C_folding => r_1051_2_complex  (cytoplasm)

13957. r_1054_fwd_complex_formation
   2 YDR050C_folding => r_1054_fwd_complex  (cytoplasm)

13958. r_1054_rvs_complex_formation
   2 YDR050C_folding => r_1054_rvs_complex  (cytoplasm)

13959. r_1056_complex_formation
   YGL202W_folding => r_1056_complex  (cytoplasm)

13960. r_1057_complex_formation
   2 YOL097C_folding => r_1057_complex  (cytoplasm)

13961. r_1063_fwd_complex_formation
   YGL202W_folding => r_1063_fwd_complex  (cytoplasm)

13962. r_1063_rvs_complex_formation
   YGL202W_folding => r_1063_rvs_complex  (cytoplasm)

13963. r_1065_complex_formation
   2 YLR027C_folding => r_1065_complex  (cytoplasm)

13964. r_1066_complex_formation
   2 YGR185C_folding => r_1066_complex  (cytoplasm)

13965. r_1068_complex_formation
   2 YLR189C_folding => r_1068_complex  (cytoplasm)

13966. r_1069_fwd_complex_formation
   YDL103C_folding => r_1069_fwd_complex  (cytoplasm)

13967. r_1069_rvs_complex_formation
   YDL103C_folding => r_1069_rvs_complex  (cytoplasm)

13968. r_1072_complex_formation
   YKL024C_folding => r_1072_complex  (cytoplasm)

13969. r_1073_complex_formation
   YKL024C_folding => r_1073_complex  (cytoplasm)

13970. r_1074_complex_formation
   YHR128W_folding => r_1074_complex  (cytoplasm)

13971. r_1075_complex_formation
   YBR208C_folding => r_1075_complex  (cytoplasm)

13972. r_1076_complex_formation
   YIR032C_folding => r_1076_complex  (cytoplasm)

13973. r_1077_1_complex_formation
   YDR020C_folding => r_1077_1_complex  (cytoplasm)

13974. r_1077_2_complex_formation
   YNR012W_folding => r_1077_2_complex  (cytoplasm)

13975. r_1078_1_complex_formation
   YDR020C_folding => r_1078_1_complex  (cytoplasm)

13976. r_1078_2_complex_formation
   YNR012W_folding => r_1078_2_complex  (cytoplasm)

13977. r_1079_complex_formation
   YKL024C_folding => r_1079_complex  (cytoplasm)

13978. r_1080_complex_formation
   YKL024C_folding => r_1080_complex  (cytoplasm)

13979. r_1081_complex_formation
   YDR047W_folding => r_1081_complex  (cytoplasm)

13980. r_1082_complex_formation
   YKR069W_folding => r_1082_complex  (cytoplasm)

13981. r_1083_complex_formation
   YOR278W_folding => r_1083_complex  (cytoplasm)

13982. r_1084_1_fwd_complex_formation
   8 YHL012W_folding => r_1084_1_fwd_complex  (cytoplasm)

13983. r_1084_1_rvs_complex_formation
   8 YHL012W_folding => r_1084_1_rvs_complex  (cytoplasm)

13984. r_1084_2_fwd_complex_formation
   8 YKL035W_folding => r_1084_2_fwd_complex  (cytoplasm)

13985. r_1084_2_rvs_complex_formation
   8 YKL035W_folding => r_1084_2_rvs_complex  (cytoplasm)

13986. r_1085_complex_formation
   3 YBR127C_folding [vacuole] + 3 YDL185W_folding [cytoplasm] + 10 YEL027W_folding [vacuolar membrane] + 2 YEL051W_folding [vacuole] + 2 YGR020C_folding [vacuole] + YHR026W_folding [cytoplasm] + 3 YHR039C_A_folding [vacuole] + YKL080W_folding [vacuolar membrane] + YLR447C_folding [vacuolar membrane] + YMR054W_folding [endoplasmic reticulum membrane] + 3 YOR332W_folding [vacuolar membrane] + YPL234C_folding [cell envelope] + YPR036W_folding [vacuolar membrane] => r_1085_complex [cytoplasm]

13987. r_1086_complex_formation
   3 YBR127C_folding [vacuole] + 3 YDL185W_folding [cytoplasm] + 10 YEL027W_folding [vacuolar membrane] + 2 YEL051W_folding [vacuole] + 2 YGR020C_folding [vacuole] + YHR026W_folding [cytoplasm] + 3 YHR039C_A_folding [vacuole] + YKL080W_folding [vacuolar membrane] + YLR447C_folding [vacuolar membrane] + 3 YOR332W_folding [vacuolar membrane] + YPL234C_folding [cell envelope] + YPR036W_folding [vacuolar membrane] + YOR270C_folding [vacuolar membrane] => r_1086_complex [cytoplasm]

13988. r_1087_fwd_complex_formation
   YJR148W_folding => r_1087_fwd_complex  (cytoplasm)

13989. r_1087_rvs_complex_formation
   YJR148W_folding => r_1087_rvs_complex  (cytoplasm)

13990. r_1089_complex_formation
   YGR094W_folding => r_1089_complex  (cytoplasm)

13991. r_1090_complex_formation
   YGR094W_folding => r_1090_complex  (cytoplasm)

13992. r_1091_complex_formation
   YJR133W_folding => r_1091_complex  (cytoplasm)

13993. r_1092_complex_formation
   YLR070C_folding => r_1092_complex  (cytoplasm)

13994. r_1093_complex_formation
   YHR104W_folding => r_1093_complex  (cytoplasm)

13995. r_1094_complex_formation
   YGR194C_folding => r_1094_complex  (cytoplasm)

13996. r_1111_complex_formation
   YPR128C_folding => r_1111_complex  (cytoplasm)

13997. r_1116_complex_formation
   YPR128C_folding => r_1116_complex  (cytoplasm)

13998. r_1603_complex_formation
   2 YFL058W_folding => r_1603_complex  (cytoplasm)

13999. r_1667_fwd_complex_formation
   2 YNL036W_folding => r_1667_fwd_complex  (cytoplasm)

14000. r_1667_rvs_complex_formation
   2 YNL036W_folding => r_1667_rvs_complex  (cytoplasm)

14001. r_1729_fwd_complex_formation
   YDL166C_folding => r_1729_fwd_complex  (cytoplasm)

14002. r_1729_rvs_complex_formation
   YDL166C_folding => r_1729_rvs_complex  (cytoplasm)

14003. r_1739_complex_formation
   YDR071C_folding => r_1739_complex  (cytoplasm)

14004. r_1790_complex_formation
   YDL045C_folding => r_1790_complex  (cytoplasm)

14005. r_1838_2_complex_formation
   YDL182W_folding => r_1838_2_complex  (cytoplasm)

14006. r_2025_complex_formation
   YNR027W_folding => r_2025_complex  (cytoplasm)

14007. r_2029_complex_formation
   YEL029C_folding => r_2029_complex  (cytoplasm)

14008. r_2112_fwd_complex_formation
   2 YJL060W_folding => r_2112_fwd_complex  (cytoplasm)

14009. r_2112_rvs_complex_formation
   2 YJL060W_folding => r_2112_rvs_complex  (cytoplasm)

14010. r_2115_2_complex_formation
   4 YOL086C_folding => r_2115_2_complex  (cytoplasm)

14011. r_2116_2_complex_formation
   YMR170C_folding => r_2116_2_complex  (cytoplasm)

14012. r_2117_fwd_complex_formation
   YHR137W_folding => r_2117_fwd_complex  (cytoplasm)

14013. r_2117_rvs_complex_formation
   YHR137W_folding => r_2117_rvs_complex  (cytoplasm)

14014. r_2118_complex_formation
   YHR137W_folding => r_2118_complex  (cytoplasm)

14015. r_2119_fwd_complex_formation
   YHR137W_folding => r_2119_fwd_complex  (cytoplasm)

14016. r_2119_rvs_complex_formation
   YHR137W_folding => r_2119_rvs_complex  (cytoplasm)

14017. r_2140_complex_formation
   6 YKL182W_folding + 6 YPL231W_folding => r_2140_complex  (cytoplasm)

14018. r_2141_complex_formation
   6 YKL182W_folding + 6 YPL231W_folding => r_2141_complex  (cytoplasm)

14019. r_2194_fwd_complex_formation
   YOR317W_folding => r_2194_fwd_complex  (cytoplasm)

14020. r_2194_rvs_complex_formation
   YOR317W_folding => r_2194_rvs_complex  (cytoplasm)

14021. r_2195_1_fwd_complex_formation
   YMR246W_folding => r_2195_1_fwd_complex  (cytoplasm)

14022. r_2195_1_rvs_complex_formation
   YMR246W_folding => r_2195_1_rvs_complex  (cytoplasm)

14023. r_2195_2_fwd_complex_formation
   YOR317W_folding => r_2195_2_fwd_complex  (cytoplasm)

14024. r_2195_2_rvs_complex_formation
   YOR317W_folding => r_2195_2_rvs_complex  (cytoplasm)

14025. r_2196_1_fwd_complex_formation
   YMR246W_folding => r_2196_1_fwd_complex  (cytoplasm)

14026. r_2196_1_rvs_complex_formation
   YMR246W_folding => r_2196_1_rvs_complex  (cytoplasm)

14027. r_2196_2_fwd_complex_formation
   YOR317W_folding => r_2196_2_fwd_complex  (cytoplasm)

14028. r_2196_2_rvs_complex_formation
   YOR317W_folding => r_2196_2_rvs_complex  (cytoplasm)

14029. r_2197_1_fwd_complex_formation
   YMR246W_folding => r_2197_1_fwd_complex  (cytoplasm)

14030. r_2197_1_rvs_complex_formation
   YMR246W_folding => r_2197_1_rvs_complex  (cytoplasm)

14031. r_2197_2_fwd_complex_formation
   YOR317W_folding => r_2197_2_fwd_complex  (cytoplasm)

14032. r_2197_2_rvs_complex_formation
   YOR317W_folding => r_2197_2_rvs_complex  (cytoplasm)

14033. r_2198_1_fwd_complex_formation
   YMR246W_folding => r_2198_1_fwd_complex  (cytoplasm)

14034. r_2198_1_rvs_complex_formation
   YMR246W_folding => r_2198_1_rvs_complex  (cytoplasm)

14035. r_2198_2_fwd_complex_formation
   YOR317W_folding => r_2198_2_fwd_complex  (cytoplasm)

14036. r_2198_2_rvs_complex_formation
   YOR317W_folding => r_2198_2_rvs_complex  (cytoplasm)

14037. r_2199_1_fwd_complex_formation
   YMR246W_folding => r_2199_1_fwd_complex  (cytoplasm)

14038. r_2199_1_rvs_complex_formation
   YMR246W_folding => r_2199_1_rvs_complex  (cytoplasm)

14039. r_2199_2_fwd_complex_formation
   YOR317W_folding => r_2199_2_fwd_complex  (cytoplasm)

14040. r_2199_2_rvs_complex_formation
   YOR317W_folding => r_2199_2_rvs_complex  (cytoplasm)

14041. r_2200_fwd_complex_formation
   YOR317W_folding => r_2200_fwd_complex  (cytoplasm)

14042. r_2200_rvs_complex_formation
   YOR317W_folding => r_2200_rvs_complex  (cytoplasm)

14043. r_2201_1_fwd_complex_formation
   YMR246W_folding => r_2201_1_fwd_complex  (cytoplasm)

14044. r_2201_1_rvs_complex_formation
   YMR246W_folding => r_2201_1_rvs_complex  (cytoplasm)

14045. r_2201_2_fwd_complex_formation
   YOR317W_folding => r_2201_2_fwd_complex  (cytoplasm)

14046. r_2201_2_rvs_complex_formation
   YOR317W_folding => r_2201_2_rvs_complex  (cytoplasm)

14047. r_2202_1_fwd_complex_formation
   YMR246W_folding => r_2202_1_fwd_complex  (cytoplasm)

14048. r_2202_1_rvs_complex_formation
   YMR246W_folding => r_2202_1_rvs_complex  (cytoplasm)

14049. r_2202_2_fwd_complex_formation
   YOR317W_folding => r_2202_2_fwd_complex  (cytoplasm)

14050. r_2202_2_rvs_complex_formation
   YOR317W_folding => r_2202_2_rvs_complex  (cytoplasm)

14051. r_2203_1_fwd_complex_formation
   YMR246W_folding => r_2203_1_fwd_complex  (cytoplasm)

14052. r_2203_1_rvs_complex_formation
   YMR246W_folding => r_2203_1_rvs_complex  (cytoplasm)

14053. r_2203_2_fwd_complex_formation
   YOR317W_folding => r_2203_2_fwd_complex  (cytoplasm)

14054. r_2203_2_rvs_complex_formation
   YOR317W_folding => r_2203_2_rvs_complex  (cytoplasm)

14055. r_2204_1_fwd_complex_formation
   YMR246W_folding => r_2204_1_fwd_complex  (cytoplasm)

14056. r_2204_1_rvs_complex_formation
   YMR246W_folding => r_2204_1_rvs_complex  (cytoplasm)

14057. r_2204_2_fwd_complex_formation
   YOR317W_folding => r_2204_2_fwd_complex  (cytoplasm)

14058. r_2204_2_rvs_complex_formation
   YOR317W_folding => r_2204_2_rvs_complex  (cytoplasm)

14059. r_2205_1_fwd_complex_formation
   YMR246W_folding => r_2205_1_fwd_complex  (cytoplasm)

14060. r_2205_1_rvs_complex_formation
   YMR246W_folding => r_2205_1_rvs_complex  (cytoplasm)

14061. r_2205_2_fwd_complex_formation
   YOR317W_folding => r_2205_2_fwd_complex  (cytoplasm)

14062. r_2205_2_rvs_complex_formation
   YOR317W_folding => r_2205_2_rvs_complex  (cytoplasm)

14063. r_2206_fwd_complex_formation
   YER015W_folding => r_2206_fwd_complex  (cytoplasm)

14064. r_2206_rvs_complex_formation
   YER015W_folding => r_2206_rvs_complex  (cytoplasm)

14065. r_2207_fwd_complex_formation
   YER015W_folding => r_2207_fwd_complex  (cytoplasm)

14066. r_2207_rvs_complex_formation
   YER015W_folding => r_2207_rvs_complex  (cytoplasm)

14067. r_2208_fwd_complex_formation
   YER015W_folding => r_2208_fwd_complex  (cytoplasm)

14068. r_2208_rvs_complex_formation
   YER015W_folding => r_2208_rvs_complex  (cytoplasm)

14069. r_2301_complex_formation
   6 YOR180C_folding => r_2301_complex  (cytoplasm)

14070. r_2302_complex_formation
   6 YOR180C_folding => r_2302_complex  (cytoplasm)

14071. r_2305_fwd_complex_formation
   YLR304C_folding => r_2305_fwd_complex  (cytoplasm)

14072. r_2305_rvs_complex_formation
   YLR304C_folding => r_2305_rvs_complex  (cytoplasm)

14073. r_2308_2_complex_formation
   YKR067W_folding => r_2308_2_complex  (cytoplasm)

14074. r_2309_2_complex_formation
   YKR067W_folding => r_2309_2_complex  (cytoplasm)

14075. r_2310_complex_formation
   YKR067W_folding => r_2310_complex  (cytoplasm)

14076. r_2311_complex_formation
   YKR067W_folding => r_2311_complex  (cytoplasm)

14077. r_2312_2_complex_formation
   YKR067W_folding => r_2312_2_complex  (cytoplasm)

14078. r_2313_2_complex_formation
   YKR067W_folding => r_2313_2_complex  (cytoplasm)

14079. r_2314_complex_formation
   YKR067W_folding => r_2314_complex  (cytoplasm)

14080. r_2315_complex_formation
   YKR067W_folding => r_2315_complex  (cytoplasm)

14081. r_2316_complex_formation
   YKR067W_folding => r_2316_complex  (cytoplasm)

14082. r_2317_complex_formation
   YKR067W_folding => r_2317_complex  (cytoplasm)

14083. r_2318_complex_formation
   YKR067W_folding => r_2318_complex  (cytoplasm)

14084. r_2319_complex_formation
   YKR067W_folding => r_2319_complex  (cytoplasm)

14085. r_2320_complex_formation
   YKR067W_folding => r_2320_complex  (cytoplasm)

14086. r_2321_complex_formation
   YKR067W_folding => r_2321_complex  (cytoplasm)

14087. r_2322_complex_formation
   YKR067W_folding => r_2322_complex  (cytoplasm)

14088. r_2323_complex_formation
   YKR067W_folding => r_2323_complex  (cytoplasm)

14089. r_2340_2_complex_formation
   YKR089C_folding => r_2340_2_complex  (cytoplasm)

14090. r_2341_2_complex_formation
   YKR089C_folding => r_2341_2_complex  (cytoplasm)

14091. r_2342_2_complex_formation
   YKR089C_folding => r_2342_2_complex  (cytoplasm)

14092. r_2343_2_complex_formation
   YKR089C_folding => r_2343_2_complex  (cytoplasm)

14093. r_2344_complex_formation
   YMR165C_folding => r_2344_complex  (cytoplasm)

14094. r_2345_complex_formation
   YMR165C_folding => r_2345_complex  (cytoplasm)

14095. r_2346_complex_formation
   YMR165C_folding => r_2346_complex  (cytoplasm)

14096. r_2347_complex_formation
   YMR165C_folding => r_2347_complex  (cytoplasm)

14097. r_2348_complex_formation
   YMR165C_folding => r_2348_complex  (cytoplasm)

14098. r_2349_complex_formation
   YMR165C_folding => r_2349_complex  (cytoplasm)

14099. r_2350_complex_formation
   YMR165C_folding => r_2350_complex  (cytoplasm)

14100. r_2351_complex_formation
   YMR165C_folding => r_2351_complex  (cytoplasm)

14101. r_3112_1_complex_formation
   YNL106C_folding => r_3112_1_complex  (cytoplasm)

14102. r_3112_2_complex_formation
   YOR109W_folding => r_3112_2_complex  (cytoplasm)

14103. r_3113_1_complex_formation
   YNL106C_folding => r_3113_1_complex  (cytoplasm)

14104. r_3113_2_complex_formation
   YOR109W_folding => r_3113_2_complex  (cytoplasm)

14105. r_3114_1_complex_formation
   YNL106C_folding => r_3114_1_complex  (cytoplasm)

14106. r_3114_2_complex_formation
   YOR109W_folding => r_3114_2_complex  (cytoplasm)

14107. r_3115_1_complex_formation
   YNL106C_folding => r_3115_1_complex  (cytoplasm)

14108. r_3115_2_complex_formation
   YOR109W_folding => r_3115_2_complex  (cytoplasm)

14109. r_3116_1_complex_formation
   YNL106C_folding => r_3116_1_complex  (cytoplasm)

14110. r_3116_2_complex_formation
   YOR109W_folding => r_3116_2_complex  (cytoplasm)

14111. r_3117_1_complex_formation
   YNL106C_folding => r_3117_1_complex  (cytoplasm)

14112. r_3117_2_complex_formation
   YOR109W_folding => r_3117_2_complex  (cytoplasm)

14113. r_3118_1_complex_formation
   YNL106C_folding => r_3118_1_complex  (cytoplasm)

14114. r_3118_2_complex_formation
   YOR109W_folding => r_3118_2_complex  (cytoplasm)

14115. r_3119_1_complex_formation
   YNL106C_folding => r_3119_1_complex  (cytoplasm)

14116. r_3119_2_complex_formation
   YOR109W_folding => r_3119_2_complex  (cytoplasm)

14117. r_3120_1_complex_formation
   YJR110W_folding => r_3120_1_complex  (cytoplasm)

14118. r_3120_2_complex_formation
   YNL106C_folding => r_3120_2_complex  (cytoplasm)

14119. r_3120_3_complex_formation
   YOR109W_folding => r_3120_3_complex  (cytoplasm)

14120. r_3121_1_complex_formation
   YJR110W_folding => r_3121_1_complex  (cytoplasm)

14121. r_3121_2_complex_formation
   YNL106C_folding => r_3121_2_complex  (cytoplasm)

14122. r_3121_3_complex_formation
   YOR109W_folding => r_3121_3_complex  (cytoplasm)

14123. r_3122_1_complex_formation
   YJR110W_folding => r_3122_1_complex  (cytoplasm)

14124. r_3122_2_complex_formation
   YNL106C_folding => r_3122_2_complex  (cytoplasm)

14125. r_3122_3_complex_formation
   YOR109W_folding => r_3122_3_complex  (cytoplasm)

14126. r_3123_1_complex_formation
   YJR110W_folding => r_3123_1_complex  (cytoplasm)

14127. r_3123_2_complex_formation
   YNL106C_folding => r_3123_2_complex  (cytoplasm)

14128. r_3123_3_complex_formation
   YOR109W_folding => r_3123_3_complex  (cytoplasm)

14129. r_3124_1_complex_formation
   YJR110W_folding => r_3124_1_complex  (cytoplasm)

14130. r_3124_2_complex_formation
   YNL106C_folding => r_3124_2_complex  (cytoplasm)

14131. r_3124_3_complex_formation
   YOR109W_folding => r_3124_3_complex  (cytoplasm)

14132. r_3125_1_complex_formation
   YJR110W_folding => r_3125_1_complex  (cytoplasm)

14133. r_3125_2_complex_formation
   YNL106C_folding => r_3125_2_complex  (cytoplasm)

14134. r_3125_3_complex_formation
   YOR109W_folding => r_3125_3_complex  (cytoplasm)

14135. r_3126_1_complex_formation
   YJR110W_folding => r_3126_1_complex  (cytoplasm)

14136. r_3126_2_complex_formation
   YNL106C_folding => r_3126_2_complex  (cytoplasm)

14137. r_3126_3_complex_formation
   YOR109W_folding => r_3126_3_complex  (cytoplasm)

14138. r_3127_1_complex_formation
   YJR110W_folding => r_3127_1_complex  (cytoplasm)

14139. r_3127_2_complex_formation
   YNL106C_folding => r_3127_2_complex  (cytoplasm)

14140. r_3127_3_complex_formation
   YOR109W_folding => r_3127_3_complex  (cytoplasm)

14141. r_3144_1_complex_formation
   YNL106C_folding => r_3144_1_complex  (cytoplasm)

14142. r_3144_2_complex_formation
   YOR109W_folding => r_3144_2_complex  (cytoplasm)

14143. r_3145_1_complex_formation
   YNL106C_folding => r_3145_1_complex  (cytoplasm)

14144. r_3145_2_complex_formation
   YOR109W_folding => r_3145_2_complex  (cytoplasm)

14145. r_3146_1_complex_formation
   YNL106C_folding => r_3146_1_complex  (cytoplasm)

14146. r_3146_2_complex_formation
   YOR109W_folding => r_3146_2_complex  (cytoplasm)

14147. r_3147_1_complex_formation
   YNL106C_folding => r_3147_1_complex  (cytoplasm)

14148. r_3147_2_complex_formation
   YOR109W_folding => r_3147_2_complex  (cytoplasm)

14149. r_3148_1_complex_formation
   YNL106C_folding => r_3148_1_complex  (cytoplasm)

14150. r_3148_2_complex_formation
   YOR109W_folding => r_3148_2_complex  (cytoplasm)

14151. r_3149_1_complex_formation
   YNL106C_folding => r_3149_1_complex  (cytoplasm)

14152. r_3149_2_complex_formation
   YOR109W_folding => r_3149_2_complex  (cytoplasm)

14153. r_3150_1_complex_formation
   YNL106C_folding => r_3150_1_complex  (cytoplasm)

14154. r_3150_2_complex_formation
   YOR109W_folding => r_3150_2_complex  (cytoplasm)

14155. r_3151_1_complex_formation
   YNL106C_folding => r_3151_1_complex  (cytoplasm)

14156. r_3151_2_complex_formation
   YOR109W_folding => r_3151_2_complex  (cytoplasm)

14157. r_3152_1_complex_formation
   YNL106C_folding => r_3152_1_complex  (cytoplasm)

14158. r_3152_2_complex_formation
   YOR109W_folding => r_3152_2_complex  (cytoplasm)

14159. r_3153_1_complex_formation
   YNL106C_folding => r_3153_1_complex  (cytoplasm)

14160. r_3153_2_complex_formation
   YOR109W_folding => r_3153_2_complex  (cytoplasm)

14161. r_3154_1_complex_formation
   YNL106C_folding => r_3154_1_complex  (cytoplasm)

14162. r_3154_2_complex_formation
   YOR109W_folding => r_3154_2_complex  (cytoplasm)

14163. r_3155_1_complex_formation
   YNL106C_folding => r_3155_1_complex  (cytoplasm)

14164. r_3155_2_complex_formation
   YOR109W_folding => r_3155_2_complex  (cytoplasm)

14165. r_3156_1_complex_formation
   YNL106C_folding => r_3156_1_complex  (cytoplasm)

14166. r_3156_2_complex_formation
   YOR109W_folding => r_3156_2_complex  (cytoplasm)

14167. r_3157_1_complex_formation
   YNL106C_folding => r_3157_1_complex  (cytoplasm)

14168. r_3157_2_complex_formation
   YOR109W_folding => r_3157_2_complex  (cytoplasm)

14169. r_3158_1_complex_formation
   YNL106C_folding => r_3158_1_complex  (cytoplasm)

14170. r_3158_2_complex_formation
   YOR109W_folding => r_3158_2_complex  (cytoplasm)

14171. r_3159_1_complex_formation
   YNL106C_folding => r_3159_1_complex  (cytoplasm)

14172. r_3159_2_complex_formation
   YOR109W_folding => r_3159_2_complex  (cytoplasm)

14173. r_3176_1_complex_formation
   YNL106C_folding => r_3176_1_complex  (cytoplasm)

14174. r_3176_2_complex_formation
   YOR109W_folding => r_3176_2_complex  (cytoplasm)

14175. r_3177_1_complex_formation
   YNL106C_folding => r_3177_1_complex  (cytoplasm)

14176. r_3177_2_complex_formation
   YOR109W_folding => r_3177_2_complex  (cytoplasm)

14177. r_3178_1_complex_formation
   YNL106C_folding => r_3178_1_complex  (cytoplasm)

14178. r_3178_2_complex_formation
   YOR109W_folding => r_3178_2_complex  (cytoplasm)

14179. r_3179_1_complex_formation
   YNL106C_folding => r_3179_1_complex  (cytoplasm)

14180. r_3179_2_complex_formation
   YOR109W_folding => r_3179_2_complex  (cytoplasm)

14181. r_3180_1_complex_formation
   YNL106C_folding => r_3180_1_complex  (cytoplasm)

14182. r_3180_2_complex_formation
   YOR109W_folding => r_3180_2_complex  (cytoplasm)

14183. r_3181_1_complex_formation
   YNL106C_folding => r_3181_1_complex  (cytoplasm)

14184. r_3181_2_complex_formation
   YOR109W_folding => r_3181_2_complex  (cytoplasm)

14185. r_3182_1_complex_formation
   YNL106C_folding => r_3182_1_complex  (cytoplasm)

14186. r_3182_2_complex_formation
   YOR109W_folding => r_3182_2_complex  (cytoplasm)

14187. r_3183_1_complex_formation
   YNL106C_folding => r_3183_1_complex  (cytoplasm)

14188. r_3183_2_complex_formation
   YOR109W_folding => r_3183_2_complex  (cytoplasm)

14189. r_3184_1_complex_formation
   YNL106C_folding => r_3184_1_complex  (cytoplasm)

14190. r_3184_2_complex_formation
   YOR109W_folding => r_3184_2_complex  (cytoplasm)

14191. r_3185_1_complex_formation
   YNL106C_folding => r_3185_1_complex  (cytoplasm)

14192. r_3185_2_complex_formation
   YOR109W_folding => r_3185_2_complex  (cytoplasm)

14193. r_3186_1_complex_formation
   YNL106C_folding => r_3186_1_complex  (cytoplasm)

14194. r_3186_2_complex_formation
   YOR109W_folding => r_3186_2_complex  (cytoplasm)

14195. r_3187_1_complex_formation
   YNL106C_folding => r_3187_1_complex  (cytoplasm)

14196. r_3187_2_complex_formation
   YOR109W_folding => r_3187_2_complex  (cytoplasm)

14197. r_3188_1_complex_formation
   YNL106C_folding => r_3188_1_complex  (cytoplasm)

14198. r_3188_2_complex_formation
   YOR109W_folding => r_3188_2_complex  (cytoplasm)

14199. r_3189_1_complex_formation
   YNL106C_folding => r_3189_1_complex  (cytoplasm)

14200. r_3189_2_complex_formation
   YOR109W_folding => r_3189_2_complex  (cytoplasm)

14201. r_3190_1_complex_formation
   YNL106C_folding => r_3190_1_complex  (cytoplasm)

14202. r_3190_2_complex_formation
   YOR109W_folding => r_3190_2_complex  (cytoplasm)

14203. r_3191_1_complex_formation
   YNL106C_folding => r_3191_1_complex  (cytoplasm)

14204. r_3191_2_complex_formation
   YOR109W_folding => r_3191_2_complex  (cytoplasm)

14205. r_3192_1_complex_formation
   YIL002C_folding => r_3192_1_complex  (cytoplasm)

14206. r_3192_2_complex_formation
   YNL106C_folding => r_3192_2_complex  (cytoplasm)

14207. r_3192_3_complex_formation
   YOR109W_folding => r_3192_3_complex  (cytoplasm)

14208. r_3193_1_complex_formation
   YIL002C_folding => r_3193_1_complex  (cytoplasm)

14209. r_3193_2_complex_formation
   YNL106C_folding => r_3193_2_complex  (cytoplasm)

14210. r_3193_3_complex_formation
   YOR109W_folding => r_3193_3_complex  (cytoplasm)

14211. r_3194_1_complex_formation
   YIL002C_folding => r_3194_1_complex  (cytoplasm)

14212. r_3194_2_complex_formation
   YNL106C_folding => r_3194_2_complex  (cytoplasm)

14213. r_3194_3_complex_formation
   YOR109W_folding => r_3194_3_complex  (cytoplasm)

14214. r_3195_1_complex_formation
   YIL002C_folding => r_3195_1_complex  (cytoplasm)

14215. r_3195_2_complex_formation
   YNL106C_folding => r_3195_2_complex  (cytoplasm)

14216. r_3195_3_complex_formation
   YOR109W_folding => r_3195_3_complex  (cytoplasm)